Bile acid biosynthesis in Homo sapiens (part 1 of 2)
Subsystem of blankName (saracardoso/Metabolic_Models), a genome-scale metabolic model of Homo sapiens. It holds 230 reactions and 97 genes.

1. MAR01581, EC 1.14.13.17
   cholesterol + H+ + NADPH + O2 → 7alpha-hydroxycholesterol + H2O + NADP+  (endoplasmic reticulum)
   Genes: CYP7A1
   Evidence: PMID 1591235, 2106520, 7288293

2. MAR01584, EC 1.1.1.181
   7alpha-hydroxycholesterol + NAD+ → 7alpha-hydroxycholest-4-en-3-one + H+ + NADH  (endoplasmic reticulum)
   Genes: HSD3B7

3. MAR01589, EC 1.14.13.95
   7alpha-hydroxycholest-4-en-3-one + H+ + NADPH + O2 → 7alpha,12alpha-dihydroxycholest-4-en-3-one + H2O + NADP+  (endoplasmic reticulum)
   Genes: CYP8B1
   Evidence: PMID 1591235, 6806291 Closed in the default model.

4. MAR01590, EC 1.14.13.95
   7alpha-hydroxycholest-4-en-3-one + H+ + NADH + O2 → 7alpha,12alpha-dihydroxycholest-4-en-3-one + H2O + NAD+  (endoplasmic reticulum)
   Genes: CYP8B1 Closed in the default model.

5. Cholest-5-Ene-3Beta, 7Alpha-Diol:NAD+ 3-Oxidoreductase Bile Acid Biosynthesis, EC 1.1.1.181
   25-hydroxycholesterol + NADP+ ⇌ 7alpha-hydroxycholest-4-en-3-one + H+ + NADPH  (endoplasmic reticulum)
   Genes: HSD3B7
   Evidence: PMID 12679481

6. MAR01585, EC 1.1.1.181
   7alpha-hydroxycholesterol + NADP+ → 7alpha-hydroxycholest-4-en-3-one + H+ + NADPH  (endoplasmic reticulum)
   Genes: HSD3B7
   Evidence: PMID 12679481

7. MAR01595, EC 1.3.1.3, 1.3.99.6
   7alpha,12alpha-dihydroxycholest-4-en-3-one + H+ + NADPH → 7alpha,12alpha-dihydroxy-5beta-cholestan-3-one + NADP+  (cytosol)
   Genes: AKR1D1
   Evidence: PMID 7508385 Closed in the default model.

8. MAR01598, EC 1.1.1.50
   7alpha,12alpha-dihydroxy-5beta-cholestan-3-one + H+ + NADH → 5beta-cholestan-3alpha,7alpha,12alpha-triol + NAD+  (cytosol)
   Genes: AKR1C4
   Evidence: PMID 1591235, 3459552 Closed in the default model.

9. MAR01604, EC 1.14.13.15
   5beta-cholestan-3alpha,7alpha,12alpha-triol + H+ + NADPH + O2 → 5beta-cholestane-3alpha,7alpha,12alpha,26-tetrol + H2O + NADP+  (cytosol)
   Genes: CYP27A1
   Evidence: PMID 1591235, 271969, 4026854, 7077149 Closed in the default model.

10. MAR01608, EC 1.14.13.15
   5beta-cholestane-3alpha,7alpha,12alpha,26-tetrol + NAD+ → 3alpha,7alpha,12alpha-trihydroxy-5beta-cholestan-26-al + H+ + NADH  (cytosol)
   Genes: CYP27A1
   Evidence: PMID 1591235, 6338006 Closed in the default model.

11. MAR01611, EC 1.14.13.15
   3alpha,7alpha,12alpha-trihydroxy-5beta-cholestan-26-al + H2O + NAD+ → 3alpha,7alpha,12alpha-trihydroxy-5beta-cholestanate + 2 H+ + NADH  (cytosol)
   Genes: CYP27A1
   Evidence: PMID 1591235, 5723340, 5914340 Closed in the default model.

12. MAR01627, EC 6.2.1.7
   3alpha,7alpha,12alpha-trihydroxy-5beta-cholestanate + ATP + CoA → 25(R)THCA-CoA + AMP + PPi  (cytosol)
   Genes: SLC27A5 or SLC27A2
   Evidence: PMID 10479480, 10749848, 11980911

13. Aldehyde Dehydrogenase (NAD+), EC 1.2.1.3
   3alpha,7alpha,12alpha-trihydroxy-5beta-cholestanate + 2 H+ + NADH → H2O + NAD+ + 3alpha,7alpha,12alpha-trihydroxy-5beta-cholestan-27-al  (cytosol)
   Genes: ALDH3A1 or ALDH9A1
   Evidence: PMID 1591235 Closed in the default model.

14. RE2626C
   H2O + NADP+ + 3alpha,7alpha,12alpha-trihydroxy-5beta-cholestan-27-al → 3alpha,7alpha,12alpha-trihydroxy-5beta-cholestanate + 2 H+ + NADPH  (cytosol)
   Evidence: PMID 9210654, 9660774 Closed in the default model.

15. MAR01803, EC 1.14.13.15
   3alpha,7alpha,12alpha-trihydroxy-5beta-cholestan-26-al + H+ + NADH → 5beta-cholestane-3alpha,7alpha,12alpha,27-tetraol + NAD+  (cytosol)
   Genes: CYP27A1
   Evidence: PMID 9660774 Closed in the default model.

16. MAR01804, EC 1.14.13.-
   5beta-cholestane-3alpha,7alpha,12alpha,27-tetraol + H+ + NADPH + O2 → 5beta-cholestane-3alpha,7alpha,12alpha,27,27-pentaol + H2O + NADP+  (cytosol)
   Genes: CYP2E1 or CYP27A1
   Evidence: PMID 9210654, 9660774 Closed in the default model.

17. RE3252C
   5beta-cholestane-3alpha,7alpha,12alpha,27,27-pentaol → H2O + 3alpha,7alpha,12alpha-trihydroxy-5beta-cholestan-27-al  (cytosol)
   Evidence: PMID 9210654, 9660774 Closed in the default model.

18. RE3251C
   5beta-cholestane-3alpha,7alpha,12alpha,26-tetrol + H+ + NADPH + O2 → 5beta-cholestane-3alpha,7alpha,12alpha,27,27-pentaol + H2O + NADP+  (cytosol)
   Evidence: PMID 9210654, 9660774 Closed in the default model.

19. MAR01599, EC 1.1.1.50, 1.1.1.213
   7alpha,12alpha-dihydroxy-5beta-cholestan-3-one + H+ + NADPH → 5beta-cholestan-3alpha,7alpha,12alpha-triol + NADP+  (cytosol)
   Genes: AKR1C2 or AKR1C1 or AKR1C3 or AKR1C4
   Evidence: PMID 1591235, 3459552 Closed in the default model.

20. MAR01605, EC 1.14.13.15
   5beta-cholestan-3alpha,7alpha,12alpha-triol + H+ + NADPH + O2 → 5beta-cholestane-3alpha,7alpha,12alpha,26-tetrol + H2O + NADP+  (mitochondria)
   Genes: CYP27A1
   Evidence: PMID 1708392, 2019602, 9660774 Closed in the default model.

21. MAR01609, EC 1.14.13.15
   5beta-cholestane-3alpha,7alpha,12alpha,26-tetrol + NAD+ → 3alpha,7alpha,12alpha-trihydroxy-5beta-cholestan-26-al + H+ + NADH  (mitochondria)
   Genes: CYP27A1 Closed in the default model.

22. MAR01613, EC 1.14.13.15
   3alpha,7alpha,12alpha-trihydroxy-5beta-cholestan-26-al + NADH + O2 → 3alpha,7alpha,12alpha-trihydroxy-5beta-cholestanate + H2O + NAD+  (mitochondria)
   Genes: CYP27A1 Closed in the default model.

23. Aldehyde Dehydrogenase (NAD+), EC 1.2.1.3
   3alpha,7alpha,12alpha-trihydroxy-5beta-cholestanate + 2 H+ + NADH → 3alpha,7alpha,12alpha-trihydroxy-5beta-cholestan-27-al + H2O + NAD+  (mitochondria)
   Genes: ALDH2 or ALDH1B1 or ALDH7A1
   Evidence: PMID 1591235 Closed in the default model.

24. MAR01806, EC 1.14.13.15
   3alpha,7alpha,12alpha-trihydroxy-5beta-cholestan-27-al + H+ + NADH → 5beta-cholestane-3alpha,7alpha,12alpha,27-tetraol + NAD+  (mitochondria)
   Genes: CYP27A1
   Evidence: PMID 9660774 Closed in the default model.

25. MAR01805, EC 1.14.13.-
   5beta-cholestane-3alpha,7alpha,12alpha,27-tetraol + H+ + NADPH + O2 → 5beta-cholestane-3alpha,7alpha,12alpha,27,27-pentaol + H2O + NADP+  (mitochondria)
   Genes: CYP2E1 or CYP27A1
   Evidence: PMID 9210654, 9660774 Closed in the default model.

26. MAR01807, EC 1.14.13.15
   3alpha,7alpha,12alpha-trihydroxy-5beta-cholestan-27-al + H2O → 5beta-cholestane-3alpha,7alpha,12alpha,27,27-pentaol  (mitochondria)
   Genes: CYP27A1
   Evidence: PMID 9210654, 9660774 Closed in the default model.

27. RE2626M
   3alpha,7alpha,12alpha-trihydroxy-5beta-cholestan-27-al + H2O + NADP+ → 3alpha,7alpha,12alpha-trihydroxy-5beta-cholestanate + 2 H+ + NADPH  (mitochondria)
   Genes: CYP27A1
   Evidence: PMID 9210654, 9660774 Closed in the default model.

28. MAR01614, EC 1.14.13.15
   3alpha,7alpha,12alpha-trihydroxy-5beta-cholestan-26-al + NADPH + O2 → 3alpha,7alpha,12alpha-trihydroxy-5beta-cholestanate + H2O + NADP+  (mitochondria)
   Genes: CYP27A1
   Evidence: PMID 1708392, 9660774 Closed in the default model.

29. MAR01610, EC 1.14.13.15
   5beta-cholestane-3alpha,7alpha,12alpha,26-tetrol + NADP+ → 3alpha,7alpha,12alpha-trihydroxy-5beta-cholestan-26-al + H+ + NADPH  (mitochondria)
   Genes: CYP27A1
   Evidence: PMID 1708392, 9660774 Closed in the default model.

30. RE2625M, EC 1.14.13.67
   5beta-cholestane-3alpha,7alpha,12alpha,26-tetrol + NAD+ → 3alpha,7alpha,12alpha-trihydroxy-5beta-cholestan-27-al + H+ + NADH  (mitochondria)
   Genes: CYP27A1
   Evidence: PMID 9660774 Closed in the default model.

31. RE3251M
   5beta-cholestane-3alpha,7alpha,12alpha,26-tetrol + H+ + NADPH + O2 → 5beta-cholestane-3alpha,7alpha,12alpha,27,27-pentaol + H2O + NADP+  (mitochondria)
   Genes: CYP27A1
   Evidence: PMID 9210654, 9660774 Closed in the default model.

32. MAR01624, EC 6.2.1.7
   3alpha,7alpha,12alpha-trihydroxy-5beta-cholestanate + ATP + CoA → 25(R)THCA-CoA + AMP + PPi  (endoplasmic reticulum)
   Genes: SLC27A5 or SLC27A2
   Evidence: PMID 10198260, 3183523, 8301225 Closed in the default model.

33. MAR01625, EC 6.2.1.7
   3alpha,7alpha,12alpha-trihydroxy-5beta-cholestanate + ATP + CoA → 25(R)THCA-CoA + AMP + PPi  (peroxisome)
   Genes: SLC27A5 or SLC27A2 Closed in the default model.

34. MAR01632, EC 5.1.99.4
   25(R)THCA-CoA → 25(S)THCA-CoA  (peroxisome)
   Genes: AMACR
   Evidence: PMID 11864182, 11060344, 10709654, 11060344, 11060344

35. MAR01638, EC 1.3.3.6, 1.17.99.-
   25(S)THCA-CoA + FADH2 + O2 → 3alpha,7alpha,12alpha-trihydroxy-5beta-cholest-24-enoyl-CoA + FAD + 2 H2O  (peroxisome)
   Genes: ACOX3 or ACOX1

36. MAR01642, EC 4.2.1.107
   3alpha,7alpha,12alpha-trihydroxy-5beta-cholest-24-enoyl-CoA + H2O → (24R,25R)3alpha,7alpha,12alpha,24-tetrahydroxy-5beta-cholestanoyl-CoA  (peroxisome)
   Genes: ACAA1 and EHHADH and HSD17B4
   Evidence: PMID 8902629

37. MAR01646, EC 1.1.1.35, 1.1.1.211
   (24R,25R)3alpha,7alpha,12alpha,24-tetrahydroxy-5beta-cholestanoyl-CoA + NAD+ → 3alpha,7alpha,12alpha-trihydroxy-5beta-24-oxocholestanoyl-CoA + H+ + NADH  (peroxisome)
   Genes: ACAA1 and EHHADH and HSD17B4
   Evidence: PMID 11330072

38. MAR01652, EC 2.3.1.176, 2.3.1.16
   3alpha,7alpha,12alpha-trihydroxy-5beta-24-oxocholestanoyl-CoA + CoA → choloyl-CoA + propanoyl-CoA  (peroxisome)
   Genes: ACAA1 or SCP2 or MYO5B
   Evidence: PMID 1121274, 11356164, 6378901

39. MAR01663, EC 3.1.2.27
   choloyl-CoA + H2O → cholate + CoA + H+  (peroxisome)
   Genes: ACOT8
   Evidence: PMID 11454857, 10944470, 10817395, 11673457

40. MAR01667, EC 2.3.1.65
   choloyl-CoA + taurine → CoA + taurocholate  (peroxisome)
   Genes: BAAT
   Evidence: PMID 10884298, 12239217, 12543708, 15026425, 3741411, 6884990

41. Bile Acid Coenzyme A: Amino Acid N-Acyltransferase, EC 2.3.1.65
   choloyl-CoA + glycine → CoA + glycocholate  (peroxisome)
   Genes: BAAT Closed in the default model.

42. Hydroxysteroid (17-Beta) Dehydrogenase 4, EC 3.10.1.1
   3alpha,7alpha,12alpha-trihydroxy-5beta-cholest-24-enoyl-CoA + H+ + NADPH + O2 → 3alpha,7alpha,12alpha-trihydroxy-5beta-24-oxocholestanoyl-CoA + H2O + NADP+  (peroxisome)
   Genes: HSD17B4 Closed in the default model.

43. MAR01639, EC 1.3.3.6, 1.17.99.-
   25(S)THCA-CoA + O2 → 3alpha,7alpha,12alpha-trihydroxy-5beta-cholest-24-enoyl-CoA + H2O2  (peroxisome)
   Genes: ACOX3 or ACOX1
   Evidence: PMID 11356170, 8943006 Closed in the default model.

44. MAR01635, EC 5.1.99.4
   25(R)THCA-CoA → 25(S)THCA-CoA  (mitochondria)
   Genes: AMACR
   Evidence: PMID 11864182, 11060344, 10709654, 11060344, 11060344

45. MAR01637, EC 1.3.3.6, 1.17.99.-
   25(S)THCA-CoA + O2 → 3alpha,7alpha,12alpha-trihydroxy-5beta-cholest-24-enoyl-CoA + H2O2  (mitochondria)
   Genes: ACOX3 or ACOX1
   Evidence: PMID 10709654

46. MAR01653, EC 2.3.1.176, 2.3.1.16
   3alpha,7alpha,12alpha-trihydroxy-5beta-24-oxocholestanoyl-CoA + CoA → choloyl-CoA + propanoyl-CoA  (mitochondria)
   Genes: ACAA1 or SCP2 or MYO5B
   Evidence: PMID 1121274, 11356164, 6378901

47. MAR01662, EC 3.1.2.27
   choloyl-CoA + H2O → cholate + CoA + H+  (mitochondria)
   Genes: ACOT8
   Evidence: PMID 11454857, 10944470, 10817395, 11673457

48. MAR03799, EC 3.1.2.2
   H2O + propanoyl-CoA → CoA + H+ + propanoate  (mitochondria)
   Genes: ACOT7 or ACOT2 or BAAT or ACOT4 or ACOT1 or ACOT6
   Evidence: PMID 11013297, 11013297 Closed in the default model.

49. MAR01659
   ATP [cytosol] + choloyl-CoA [cytosol] + H2O [cytosol] → ADP [cytosol] + choloyl-CoA [peroxisome] + H+ [cytosol] + Pi [cytosol]
   Genes: IDH3G or PDZD4 or ABCD1 or SLC6A8 or PNCK or DUSP9 or SSR4 or SRPK3 or BCAP31 or PLXNB3 or L1CAM
   Evidence: PMID 18619829 Closed in the default model.

50. MAR01660, EC 3.1.2.27
   choloyl-CoA + H2O → cholate + CoA + H+  (cytosol)
   Genes: ACOT8
   Evidence: PMID 10884298

51. MAR01830, EC 1.14.13.17
   cholate + H2O + NADP+ → 3alpha,12alpha-dihydroxy-5beta-cholanate + H+ + NADPH + O2  (cytosol)
   Genes: CYP7A1
   Evidence: PMID 12393855, 11344576

52. MAR01832, EC 6.2.1.7
   3alpha,12alpha-dihydroxy-5beta-cholanate + ATP + CoA ⇌ AMP + deoxycholoyl-CoA + PPi  (cytosol)
   Genes: SLC27A5 or SLC27A2
   Evidence: PMID 6639941

53. MAR01835, EC 2.3.1.65
   CoA + H+ + taurodeoxycholate ⇌ deoxycholoyl-CoA + taurine  (cytosol)
   Genes: BAAT
   Evidence: PMID 11980911, 11980911, 10884298

54. MAR10069
   deoxycholoyl-CoA + glycine → CoA + glycodeoxycholate  (cytosol) Closed in the default model.

55. Glycodeoxycholic acid sulfotransferase, EC 2.8.2.14
   glycodeoxycholate + PAPS → H+ + PAP + Glycodeoxycholic acid 3-sulfate  (cytosol)
   Genes: SULT2A1
   Evidence: PMID 16949895, 19131563, 25210150 Closed in the default model.

56. MAR01843, EC 2.8.2.14
   PAPS + taurolithocholate ⇌ H+ + PAP + sulfotaurolithocholate  (cytosol)
   Genes: SULT2A1

57. MAR01668, EC 2.3.1.65
   choloyl-CoA + taurine → CoA + taurocholate  (cytosol)
   Genes: BAAT
   Evidence: PMID 10884298, 12239217, 12543708, 15026425, 3741411, 6884990 Closed in the default model.

58. Taurocholic acid sulfotransferase, EC 2.8.2.14
   PAPS + taurocholate → H+ + PAP + Taurocholic acid 3-sulfate  (cytosol)
   Genes: SULT2A1
   Evidence: PMID 16949895, 19131563, 25210150 Closed in the default model.

59. MAR01723, EC 2.3.1.65
   chenodeoxycholoyl-CoA + taurine → CoA + taurochenodeoxycholate  (cytosol)
   Genes: BAAT
   Evidence: PMID 12810727, 6884990 Closed in the default model.

60. Taurochenodeoxycholic acid 6alpha-hydroxylase, EC 1.14.13.97
   NADPH + O2 + taurochenodeoxycholate → H2O + NADP+ + Taurohyocholic acid; N-(3alpha,6alpha,7alpha-Trihydroxy-5beta-cholan-24-oyl)taurine  (cytosol)
   Genes: CYP3A4
   Evidence: PMID 10216279, 17263554 Closed in the default model.

61. Taurochenodeoxycholic acid sulfotransferase, EC 2.8.2.14
   PAPS + taurochenodeoxycholate → H+ + PAP + Taurochenodeoxycholic acid 3-sulfate  (cytosol)
   Genes: SULT2A1
   Evidence: PMID 16949895, 19131563, 25210150 Closed in the default model.

62. MAR01841, EC 6.2.1.-, 2.3.1.65
   AMP + H+ + PPi + taurolithocholate ⇌ ATP + lithocholate + taurine  (cytosol)
   Genes: BAAT
   Evidence: PMID 11980911, 11980911

63. MAR01838, EC 1.14.13.97
   2 H+ + lithocholate + NADPH + O2 → H2O + hyodeoxycholate + NADP+  (cytosol)
   Genes: CYP3A4 Closed in the default model.

64. UDP-Glucuronosyltransferase (UGT) cytosolic (hyodeoxycholic acid), EC 2.4.1.17
   hyodeoxycholate + UDP-glucuronate → H+ + UDP + Hyodeoxycholic acid-24glucuronide, HDCA-24G  (cytosol)
   Genes: UGT2A3 or UGT2A1 or UGT1A3
   Evidence: PMID 10529008, 8244999, 21995321, 23756265 Closed in the default model.

65. UDP-Glucuronosyltransferase (UGT) cytosolic (hyodeoxycholic acid), EC 2.4.1.17
   hyodeoxycholate + UDP-glucuronate → H+ + UDP + Hyodeoxycholic acid-6glucuronide, HDCA-6G  (cytosol)
   Genes: UGT2A3 or UGT2B4 or UGT2B7 or UGT2A1
   Evidence: PMID 10529008, 8244999, 23756265 Closed in the default model.

66. MAR10121, EC 6.2.1.7
   ATP + CoA + hyodeoxycholate → AMP + H+ + PPi + hyodeoxycholoyl-CoA  (cytosol) Closed in the default model.

67. MAR10122
   H2O + hyodeoxycholoyl-CoA → CoA + hyodeoxycholate  (cytosol) Closed in the default model.

68. MAR10123
   taurine + hyodeoxycholoyl-CoA → CoA + H+ + tauro-hyodeoxycholic acid  (cytosol) Closed in the default model.

69. MAR10124
   glycine + hyodeoxycholoyl-CoA → CoA + H+ + glycohyodeoxycholic acid  (cytosol) Closed in the default model.

70. MAR01839, EC 1.14.13.95
   H+ + lithocholate + NADPH + O2 → 3alpha,12alpha-dihydroxy-5beta-cholanate + H2O + NADP+  (cytosol)
   Genes: CYP8B1
   Evidence: PMID 11980911 Closed in the default model.

71. MAR01834, EC 3.5.1.24
   3alpha,12alpha-dihydroxy-5beta-cholanate + glycine + H+ → glycodeoxycholate + H2O  (cytosol) Closed in the default model.

72. 3-dehydro-deoxycholic acid formation, EC 1.14.13.97
   3alpha,12alpha-dihydroxy-5beta-cholanate + H+ + NADPH + O2 → 2 H2O + NADP+ + 3-dehydro-Deoxycholate  (cytosol)
   Genes: CYP3A4
   Evidence: PMID 15708356, 17263554 Closed in the default model.

73. UDP-Glucuronosyltransferase (UGT) cytosolic (deoxycholic acid), EC 2.4.1.17
   3alpha,12alpha-dihydroxy-5beta-cholanate + UDP-glucuronate → UDP + Deoxycholic acid-24glucuronide, CDA-24G  (cytosol)
   Genes: UGT2B7 or UGT2A1
   Evidence: PMID 23756265, 21995321 Closed in the default model.

74. UDP-Glucuronosyltransferase (UGT) cytosolic (deoxycholic acid), EC 2.4.1.17
   3alpha,12alpha-dihydroxy-5beta-cholanate + UDP-glucuronate → UDP + Deoxycholic acid-3glucuronide, CDA-3G  (cytosol)
   Genes: UGT2B7 or UGT2A1
   Evidence: PMID 23756265, 21995321 Closed in the default model.

75. Deoxycholic acid sulfotransferase, EC 2.8.2.14
   3alpha,12alpha-dihydroxy-5beta-cholanate + PAPS → H+ + PAP + Deoxycholic acid 3-sulfate  (cytosol)
   Genes: SULT2A1
   Evidence: PMID 16949895, 19131563, 25210150 Closed in the default model.

76. MAR01844, EC 6.2.1.-, 2.3.1.65
   AMP + glycolithocholate + H+ + PPi ⇌ ATP + glycine + lithocholate  (cytosol)
   Genes: BAAT
   Evidence: PMID 11980911, 11980911

77. MAR01670, EC 2.3.1.65
   choloyl-CoA + glycine → CoA + glycocholate  (cytosol)
   Genes: BAAT
   Evidence: PMID 10884298, 12239217, 12543708, 15026425, 3741411, 6884990

78. Glycocholic acid sulfotransferase, EC 2.8.2.14
   glycocholate + PAPS → H+ + PAP + Glycocholic acid 3-sulfate  (cytosol)
   Genes: SULT2A1
   Evidence: PMID 16949895, 19131563, 25210150 Closed in the default model.

79. MAR01722, EC 2.3.1.65
   chenodeoxycholoyl-CoA + glycine → CoA + glycochenodeoxycholate  (cytosol)
   Genes: BAAT
   Evidence: PMID 12810727, 6884990 Closed in the default model.

80. Glycochenodeoxycholic acid sulfotransferase, EC 2.8.2.14
   glycochenodeoxycholate + PAPS → H+ + PAP + Glycochenodeoxycholic acid 3-sulfate  (cytosol)
   Genes: SULT2A1
   Evidence: PMID 16949895, 19131563, 25210150 Closed in the default model.

81. Formation of Glycoursodeoxycholate
   glycine + Ursodeoxycholyl Coenzyme A → CoA + glycoursodeoxycholate  (cytosol)
   Genes: BAAT
   Evidence: PMID 11344576, 6631218 Closed in the default model.

82. Transport of Bile Acid, Glycoursodeoxycholate, Active Transport
   ATP [cytosol] + glycoursodeoxycholate [cytosol] + H2O [cytosol] → ADP [cytosol] + glycoursodeoxycholate [extracellular] + H+ [cytosol] + Pi [cytosol]
   Genes: ABCB11 or ABCC3 or ABCC11
   Evidence: PMID 19498215 Closed in the default model.

83. Glycoursodeoxycholic acid sulfotransferase, EC 2.8.2.14
   glycoursodeoxycholate + PAPS → H+ + PAP + Glycoursodeoxycholic acid 3-sulfate  (cytosol)
   Genes: SULT2A1
   Evidence: PMID 16949895, 19131563, 25210150 Closed in the default model.

84. MAR10108
   glycine + hyocholoyl-CoA → CoA + H+ + glycohyocholic acid  (cytosol)
   Evidence: PMID 12810727, 6884990 Closed in the default model.

85. MAR10114
   glycine + dehydrocholoyl-CoA → CoA + H+ + glycodehydrocholic acid  (cytosol)
   Evidence: PMID 12810727, 6884990 Closed in the default model.

86. MAR10131
   glycine + ursodeoxycholoyl-CoA → CoA + glycoursodeoxycholate  (cytosol)

87. 3-dehydro-lithocholic acid formation, EC 1.14.13.97
   H+ + lithocholate + NADPH + O2 → 2 H2O + NADP+ + 3-dehydro-Lithocholate  (cytosol)
   Genes: CYP3A4
   Evidence: PMID 15708356, 17263554 Closed in the default model.

88. UDP-Glucuronosyltransferase (UGT) cytosolic (lithocholic acid), EC 2.4.1.17
   lithocholate + UDP-glucuronate → UDP + Lithocholic acid-24glucuronide, CDCA-24G  (cytosol)
   Genes: UGT2A3 or UGT2B7 or UGT2A1 or UGT1A3
   Evidence: PMID 17058234, 23756265, 25210150 Closed in the default model.

89. UDP-Glucuronosyltransferase (UGT) cytosolic (lithocholic acid), EC 2.4.1.17
   lithocholate + UDP-glucuronate → UDP + Lithocholic acid-3glucuronide, CDCA-3G  (cytosol)
   Genes: UGT2A3 or UGT2B7 or UGT2A1
   Evidence: PMID 17058234, 23756265, 25210150, 16749861, 10529008, 21995321 Closed in the default model.

90. Lithocholic acid sulfotransferase, EC 2.8.2.14
   lithocholate + PAPS → H+ + PAP + Lithocholic acid 3-sulfate  (cytosol)
   Genes: SULT2A1
   Evidence: PMID 16949895, 19131563, 25210150 Closed in the default model.

91. Formation of Tauroursodeoxycholate
   taurine + Ursodeoxycholyl Coenzyme A → CoA + tauroursodeoxycholate  (cytosol)
   Genes: BAAT
   Evidence: PMID 11344576, 6631218 Closed in the default model.

92. Transport of Bile Acid, Tauroursodeoxycholate, Active Transport
   ATP [cytosol] + H2O [cytosol] + tauroursodeoxycholate [cytosol] → ADP [cytosol] + H+ [cytosol] + Pi [cytosol] + tauroursodeoxycholate [extracellular]
   Genes: ABCB11 or ABCC3 or ABCC11
   Evidence: PMID 19498215 Closed in the default model.

93. Tauroursodeoxycholic acid sulfotransferase, EC 2.8.2.14
   PAPS + tauroursodeoxycholate → H+ + PAP + Tauroursodeoxycholic acid 3-sulfate  (cytosol)
   Genes: SULT2A1
   Evidence: PMID 16949895, 19131563, 25210150 Closed in the default model.

94. MAR10099
   taurine + omega-muricholoyl-CoA → CoA + H+ + tauro-omega-muricholic acid  (cytosol)
   Evidence: PMID 12810727, 6884990 Closed in the default model.

95. MAR10107
   taurine + hyocholoyl-CoA → CoA + H+ + taurohyocholic acid  (cytosol)
   Evidence: PMID 12810727, 6884990 Closed in the default model.

96. MAR10113
   taurine + dehydrocholoyl-CoA → CoA + H+ + taurodehydrocholic acid  (cytosol)
   Evidence: PMID 12810727, 6884990 Closed in the default model.

97. MAR10130
   taurine + ursodeoxycholoyl-CoA → CoA + tauroursodeoxycholate  (cytosol)

98. 3-dehydrocholic acid formation, EC 1.14.13.97
   cholate + H+ + NADPH + O2 → 2 H2O + NADP+ + 3-Dehydrocholic acid; 3oxo-7alpha,12alpha-Dihydroxy-5beta-cholan-24-oic acid  (cytosol)
   Genes: CYP3A4
   Evidence: PMID 15708356, 17263554 Closed in the default model.

99. UDP-Glucuronosyltransferase (UGT) cytosolic (cholic acid), EC 2.4.1.17
   cholate + UDP-glucuronate → UDP + Cholic acid-24glucuronide, CA-24G  (cytosol)
   Genes: UGT2A1
   Evidence: PMID 10529008, 8244999, 21995321, 23756265 Closed in the default model.

100. Cholic acid sulfotransferase, EC 2.8.2.14
   cholate + PAPS → H+ + PAP + Cholic acid 3-sulfate  (cytosol)
   Genes: SULT2A1
   Evidence: PMID 16949895, 19131563, 25210150 Closed in the default model.

101. MAR01673, EC 1.3.1.3, 1.3.99.6
   7alpha-hydroxycholest-4-en-3-one + H+ + NADPH → 7alpha-hydroxy-5beta-cholestan-3-one + NADP+  (cytosol)
   Genes: AKR1D1
   Evidence: PMID 7508385 Closed in the default model.

102. MAR01676, EC 1.1.1.213, 1.1.1.50
   7alpha-hydroxy-5beta-cholestan-3-one + H+ + NADPH → 5beta-cholestane-3alpha,7alpha-diol + NADP+  (cytosol)
   Genes: AKR1C2 or AKR1C1 or AKR1C3 or AKR1C4
   Evidence: PMID 1554355, 1591235, 3459552 Closed in the default model.

103. MAR01681, EC 1.14.13.15
   5beta-cholestane-3alpha,7alpha-diol + H+ + NADPH + O2 → 5beta-cholestane-3alpha,7alpha,26-triol + H2O + NADP+  (cytosol)
   Genes: CYP27A1
   Evidence: PMID 1708392, 2019602, 9660774 Closed in the default model.

104. MAR01684, EC 1.1.1.1
   3alpha,7alpha-dihydroxy-5beta-cholestan-26-al + H+ + NADH ⇌ 5beta-cholestane-3alpha,7alpha,26-triol + NAD+  (cytosol)
   Genes: ADHFE1 or ADH6 or ADH1A or ADH7 or ADH1B or ADH5 or ADH4 or ADH1C
   Evidence: PMID 5487878, 6338006, 6379302

105. RE1826C, EC 1.1.1.1
   5beta-cholestane-3alpha,7alpha-diol + H+ + NADPH + O2 → H2O + NADP+ + 5beta-cholestane-3alpha,7alpha,27-triol  (cytosol)
   Evidence: PMID 11454857 Closed in the default model.

106. RE1804C, EC 1.5.3.11
   NAD+ + 5beta-cholestane-3alpha,7alpha,27-triol → 3alpha,7alpha-dihydroxy-5beta-cholestan-26-al + H+ + NADH  (cytosol)
   Evidence: PMID 9660774 Closed in the default model.

107. MAR01692, EC 1.2.1.3
   3alpha,7alpha-dihydroxy-5beta-cholestan-26-al + H2O + NAD+ → 3alpha,7alpha-dihydroxy-5beta-cholestanate + 2 H+ + NADH  (cytosol)
   Genes: ALDH3A2 or ALDH2 or ALDH1B1 or ALDH9A1 or ALDH7A1
   Evidence: PMID 11182138, 8155713, 9538213 Closed in the default model.

108. MAR01697, EC 6.2.1.28, 6.2.1.7
   3alpha,7alpha-dihydroxy-5beta-cholestanate + ATP + CoA → 25(R)DHCA-CoA + AMP + PPi  (cytosol)
   Genes: SLC27A5 or SLC27A2
   Evidence: PMID 10479480, 10749848, 11980911

109. Propionyl Coenzyme A C2-Trimethyltridecanoyltransferase, EC 2.3.1.154
   25(R)DHCA-CoA + CoA + O2 → chenodeoxycholoyl-CoA + H2O + propanoyl-CoA  (cytosol)
   Evidence: PMID 10706581 Closed in the default model.

110. MAR01718, EC 3.1.2.2
   chenodeoxycholoyl-CoA + H2O → chenodiol + CoA + H+  (cytosol)
   Genes: ACOT7 or ACOT2 or BAAT or ACOT4 or ACOT1 or ACOT6
   Evidence: PMID 11673457, 11454857, 10944470, 10817395 Closed in the default model.

111. MAR01726, EC 6.2.1.7
   AMP + chenodeoxycholoyl-CoA + PPi ⇌ ATP + chenodiol + CoA  (cytosol)
   Genes: SLC27A5 or SLC27A2
   Evidence: PMID 10749848, 10884298, 15026425, 438652, 6173037

112. MAR01729, EC 2.8.2.14
   chenodiol + PAPS → H+ + PAP + sulfochenodeoxycholate  (cytosol)
   Genes: SULT2A1

113. MAR01730, EC 3.1.6.2
   H2O + sulfochenodeoxycholate → chenodiol + H+ + sulfate  (cytosol)
   Genes: STS
   Evidence: PMID 1606923, 10049998 Closed in the default model.

114. RE1807C, EC 5.3.3.8
   3alpha,7alpha-dihydroxy-5beta-cholestan-26-al + H2O + NADP+ ⇌ 3alpha,7alpha-dihydroxy-5beta-cholestanate + 2 H+ + NADPH  (cytosol)
   Evidence: PMID 9660774

115. MAR01678, EC 1.1.1.50
   7alpha-hydroxy-5beta-cholestan-3-one + H+ + NADH → 5beta-cholestane-3alpha,7alpha-diol + NAD+  (cytosol)
   Genes: AKR1C4
   Evidence: PMID 1554355, 1591235, 3459552 Closed in the default model.

116. MAR01682, EC 1.14.13.15
   5beta-cholestane-3alpha,7alpha-diol + H+ + NADPH + O2 → 5beta-cholestane-3alpha,7alpha,26-triol + H2O + NADP+  (mitochondria)
   Genes: CYP27A1
   Evidence: PMID 1708392, 2019602, 9660774 Closed in the default model.